A KEGG organism pathway
Organism: Staphylococcus aureus subsp. aureus TCH60 (Prokaryotes > Bacteria > Bacilli > Staphylococcus)
Genes are placed on KEGG's reference pathway by orthology. The organism may not use every step.

## Reaction sequence 1
(1) Acetyl-[acyl-carrier protein] + Malonyl-[acyl-carrier protein] => Acetoacetyl-[acp]. Acetyl-[acyl-carrier protein] + Malonyl-[acyl-carrier protein] <=> Acetoacetyl-[acp] + CO2 + Acyl-carrier protein (R04355, EC 2.3.1.179). Catalysed by 3-oxoacyl-[acyl-carrier-protein] synthase II: fabF (HMPREF0772_12261).
(2) Acetoacetyl-[acp] <=> (3R)-3-Hydroxybutanoyl-[acyl-carrier protein]. (3R)-3-Hydroxybutanoyl-[acyl-carrier protein] + NADP+ <=> Acetoacetyl-[acp] + NADPH + H+ (R04533, EC 1.1.1.100). Catalysed by 3-oxoacyl-[acyl-carrier protein] reductase: fabG (HMPREF0772_12001), HMPREF0772_11948.
(3) (3R)-3-Hydroxybutanoyl-[acyl-carrier protein] <=> But-2-enoyl-[acyl-carrier protein]. (3R)-3-Hydroxybutanoyl-[acyl-carrier protein] <=> But-2-enoyl-[acyl-carrier protein] + H2O (R04428, EC 4.2.1.59). Catalysed by 3-hydroxyacyl-[acyl-carrier-protein] dehydratase: fabZ (HMPREF0772_11093).
(4) But-2-enoyl-[acyl-carrier protein] <=> Butyryl-[acp]. Butyryl-[acp] + NAD+ <=> But-2-enoyl-[acyl-carrier protein] + NADH + H+ (R04429, EC 1.3.1.9). Catalysed by enoyl-[acyl-carrier protein] reductase I: fabI (HMPREF0772_12226). Alternatively: Butyryl-[acp] + NADP+ <=> But-2-enoyl-[acyl-carrier protein] + NADPH + H+ (R04430, EC 1.3.1.10). Catalysed by enoyl-[acyl-carrier protein] reductase I: fabI.
(5) Butyryl-[acp] + Malonyl-[acyl-carrier protein] => 3-Oxohexanoyl-[acp]. Butyryl-[acp] + Malonyl-[acyl-carrier protein] <=> 3-Oxohexanoyl-[acp] + CO2 + Acyl-carrier protein (R04952, EC 2.3.1.179). Catalysed by 3-oxoacyl-[acyl-carrier-protein] synthase II: fabF.
(6) 3-Oxohexanoyl-[acp] <=> (3R)-3-Hydroxyhexanoyl-[acyl-carrier protein]. (3R)-3-Hydroxyhexanoyl-[acyl-carrier protein] + NADP+ <=> 3-Oxohexanoyl-[acp] + NADPH + H+ (R04953, EC 1.1.1.100). Catalysed by 3-oxoacyl-[acyl-carrier protein] reductase: fabG, HMPREF0772_11948.
(7) (3R)-3-Hydroxyhexanoyl-[acyl-carrier protein] <=> trans-Hex-2-enoyl-[acp]. (3R)-3-Hydroxyhexanoyl-[acyl-carrier protein] <=> trans-Hex-2-enoyl-[acp] + H2O (R04954, EC 4.2.1.59). Catalysed by 3-hydroxyacyl-[acyl-carrier-protein] dehydratase: fabZ.
(8) trans-Hex-2-enoyl-[acp] <=> Hexanoyl-[acp]. Hexanoyl-[acp] + NAD+ <=> trans-Hex-2-enoyl-[acp] + NADH + H+ (R04955, EC 1.3.1.9). Catalysed by enoyl-[acyl-carrier protein] reductase I: fabI. Alternatively: Hexanoyl-[acp] + NADP+ <=> trans-Hex-2-enoyl-[acp] + NADPH + H+ (R04956, EC 1.3.1.10). Catalysed by enoyl-[acyl-carrier protein] reductase I: fabI.
(9) Hexanoyl-[acp] + Malonyl-[acyl-carrier protein] => 3-Oxooctanoyl-[acp]. Hexanoyl-[acp] + Malonyl-[acyl-carrier protein] <=> 3-Oxooctanoyl-[acp] + CO2 + Acyl-carrier protein (R04957, EC 2.3.1.179). Catalysed by 3-oxoacyl-[acyl-carrier-protein] synthase II: fabF.
(10) 3-Oxooctanoyl-[acp] <=> (3R)-3-Hydroxyoctanoyl-[acyl-carrier protein]. (3R)-3-Hydroxyoctanoyl-[acyl-carrier protein] + NADP+ <=> 3-Oxooctanoyl-[acp] + NADPH + H+ (R04536, EC 1.1.1.100). Catalysed by 3-oxoacyl-[acyl-carrier protein] reductase: fabG, HMPREF0772_11948.
(11) (3R)-3-Hydroxyoctanoyl-[acyl-carrier protein] <=> trans-Oct-2-enoyl-[acp]. (3R)-3-Hydroxyoctanoyl-[acyl-carrier protein] <=> trans-Oct-2-enoyl-[acp] + H2O (R04537, EC 4.2.1.59). Catalysed by 3-hydroxyacyl-[acyl-carrier-protein] dehydratase: fabZ.
(12) trans-Oct-2-enoyl-[acp] <=> Octanoyl-[acp]. Octanoyl-[acp] + NAD+ <=> trans-Oct-2-enoyl-[acp] + NADH + H+ (R04958, EC 1.3.1.9). Catalysed by enoyl-[acyl-carrier protein] reductase I: fabI. Alternatively: Octanoyl-[acp] + NADP+ <=> trans-Oct-2-enoyl-[acp] + NADPH + H+ (R04959, EC 1.3.1.10). Catalysed by enoyl-[acyl-carrier protein] reductase I: fabI.
(13) Octanoyl-[acp] + Malonyl-[acyl-carrier protein] => 3-Oxodecanoyl-[acp]. Octanoyl-[acp] + Malonyl-[acyl-carrier protein] <=> 3-Oxodecanoyl-[acp] + CO2 + Acyl-carrier protein (R04960, EC 2.3.1.179). Catalysed by 3-oxoacyl-[acyl-carrier-protein] synthase II: fabF.
(14) 3-Oxodecanoyl-[acp] <=> (3R)-3-Hydroxydecanoyl-[acyl-carrier protein]. (3R)-3-Hydroxydecanoyl-[acyl-carrier protein] + NADP+ <=> 3-Oxodecanoyl-[acp] + NADPH (R04534, EC 1.1.1.100). Catalysed by 3-oxoacyl-[acyl-carrier protein] reductase: fabG, HMPREF0772_11948.
(15) (3R)-3-Hydroxydecanoyl-[acyl-carrier protein] <=> trans-Dec-2-enoyl-[acp]. (3R)-3-Hydroxydecanoyl-[acyl-carrier protein] <=> trans-Dec-2-enoyl-[acp] + H2O (R04535, EC 4.2.1.59). Catalysed by 3-hydroxyacyl-[acyl-carrier-protein] dehydratase: fabZ.
(16) trans-Dec-2-enoyl-[acp] <=> Decanoyl-[acp]. Decanoyl-[acp] + NAD+ <=> trans-Dec-2-enoyl-[acp] + NADH + H+ (R04961, EC 1.3.1.9). Catalysed by enoyl-[acyl-carrier protein] reductase I: fabI. Alternatively: Decanoyl-[acp] + NADP+ <=> trans-Dec-2-enoyl-[acp] + NADPH + H+ (R04962, EC 1.3.1.10). Catalysed by enoyl-[acyl-carrier protein] reductase I: fabI.
(17) Decanoyl-[acp] + Malonyl-[acyl-carrier protein] => 3-Oxododecanoyl-[acp]. Decanoyl-[acp] + Malonyl-[acyl-carrier protein] <=> 3-Oxododecanoyl-[acp] + CO2 + Acyl-carrier protein (R04963, EC 2.3.1.179). Catalysed by 3-oxoacyl-[acyl-carrier-protein] synthase II: fabF.
(18) 3-Oxododecanoyl-[acp] <=> (3R)-3-Hydroxydodecanoyl-[acyl-carrier protein]. (3R)-3-Hydroxydodecanoyl-[acyl-carrier protein] + NADP+ <=> 3-Oxododecanoyl-[acp] + NADPH + H+ (R04964, EC 1.1.1.100). Catalysed by 3-oxoacyl-[acyl-carrier protein] reductase: fabG, HMPREF0772_11948.
(19) (3R)-3-Hydroxydodecanoyl-[acyl-carrier protein] <=> trans-Dodec-2-enoyl-[acp]. (3R)-3-Hydroxydodecanoyl-[acyl-carrier protein] <=> trans-Dodec-2-enoyl-[acp] + H2O (R04965, EC 4.2.1.59). Catalysed by 3-hydroxyacyl-[acyl-carrier-protein] dehydratase: fabZ.
(20) trans-Dodec-2-enoyl-[acp] <=> Dodecanoyl-[acyl-carrier protein]. Dodecanoyl-[acyl-carrier protein] + NAD+ <=> trans-Dodec-2-enoyl-[acp] + NADH + H+ (R04724, EC 1.3.1.9). Catalysed by enoyl-[acyl-carrier protein] reductase I: fabI. Alternatively: Dodecanoyl-[acyl-carrier protein] + NADP+ <=> trans-Dodec-2-enoyl-[acp] + NADPH + H+ (R04725, EC 1.3.1.10). Catalysed by enoyl-[acyl-carrier protein] reductase I: fabI.
(21) Dodecanoyl-[acyl-carrier protein] + Malonyl-[acyl-carrier protein] => 3-Oxotetradecanoyl-[acp]. Dodecanoyl-[acyl-carrier protein] + Malonyl-[acyl-carrier protein] <=> 3-Oxotetradecanoyl-[acp] + CO2 + Acyl-carrier protein (R04726, EC 2.3.1.179). Catalysed by 3-oxoacyl-[acyl-carrier-protein] synthase II: fabF.
(22) 3-Oxotetradecanoyl-[acp] <=> (3R)-3-Hydroxytetradecanoyl-[acyl-carrier protein]. (3R)-3-Hydroxytetradecanoyl-[acyl-carrier protein] + NADP+ <=> 3-Oxotetradecanoyl-[acp] + NADPH + H+ (R04566, EC 1.1.1.100). Catalysed by 3-oxoacyl-[acyl-carrier protein] reductase: fabG, HMPREF0772_11948.
(23) (3R)-3-Hydroxytetradecanoyl-[acyl-carrier protein] <=> trans-Tetradec-2-enoyl-[acp]. (3R)-3-Hydroxytetradecanoyl-[acyl-carrier protein] <=> trans-Tetradec-2-enoyl-[acp] + H2O (R04568, EC 4.2.1.59). Catalysed by 3-hydroxyacyl-[acyl-carrier-protein] dehydratase: fabZ.
(24) trans-Tetradec-2-enoyl-[acp] <=> Tetradecanoyl-[acp]. Tetradecanoyl-[acp] + NAD+ <=> trans-Tetradec-2-enoyl-[acp] + NADH + H+ (R04966, EC 1.3.1.9). Catalysed by enoyl-[acyl-carrier protein] reductase I: fabI. Alternatively: Tetradecanoyl-[acp] + NADP+ <=> trans-Tetradec-2-enoyl-[acp] + NADPH + H+ (R04967, EC 1.3.1.10). Catalysed by enoyl-[acyl-carrier protein] reductase I: fabI.
(25) Tetradecanoyl-[acp] + Malonyl-[acyl-carrier protein] => 3-Oxohexadecanoyl-[acp]. Tetradecanoyl-[acp] + Malonyl-[acyl-carrier protein] <=> 3-Oxohexadecanoyl-[acp] + CO2 + Acyl-carrier protein (R04968, EC 2.3.1.179). Catalysed by 3-oxoacyl-[acyl-carrier-protein] synthase II: fabF.
(26) 3-Oxohexadecanoyl-[acp] <=> (3R)-3-Hydroxypalmitoyl-[acyl-carrier protein]. (3R)-3-Hydroxypalmitoyl-[acyl-carrier protein] + NADP+ <=> 3-Oxohexadecanoyl-[acp] + NADPH + H+ (R04543, EC 1.1.1.100). Catalysed by 3-oxoacyl-[acyl-carrier protein] reductase: fabG, HMPREF0772_11948.
(27) (3R)-3-Hydroxypalmitoyl-[acyl-carrier protein] <=> trans-Hexadec-2-enoyl-[acp]. (3R)-3-Hydroxypalmitoyl-[acyl-carrier protein] <=> trans-Hexadec-2-enoyl-[acp] + H2O (R04544, EC 4.2.1.59). Catalysed by 3-hydroxyacyl-[acyl-carrier-protein] dehydratase: fabZ.
(28) trans-Hexadec-2-enoyl-[acp] <=> Hexadecanoyl-[acp]. Hexadecanoyl-[acp] + NAD+ <=> trans-Hexadec-2-enoyl-[acp] + NADH + H+ (R04969, EC 1.3.1.9). Catalysed by enoyl-[acyl-carrier protein] reductase I: fabI. Alternatively: Hexadecanoyl-[acp] + NADP+ <=> trans-Hexadec-2-enoyl-[acp] + NADPH + H+ (R04970, EC 1.3.1.10). Catalysed by enoyl-[acyl-carrier protein] reductase I: fabI.

## Reaction sequence 2 (genes listed for only part of it)
(1) Acetyl-CoA <=> Malonyl-CoA. ATP + Acetyl-CoA + HCO3- <=> ADP + Orthophosphate + Malonyl-CoA (R00742, EC 6.4.1.2). Catalysed by acetyl-CoA carboxylase, biotin carboxylase subunit: HMPREF0772_11535, accC (HMPREF0772_11614); acetyl-CoA carboxylase carboxyl transferase subunit alpha: accA (HMPREF0772_11452); acetyl-CoA carboxylase carboxyl transferase subunit beta: accD (HMPREF0772_11451); acetyl-CoA carboxylase biotin carboxyl carrier protein: HMPREF0772_11534, accB (HMPREF0772_11613).
(2) Malonyl-CoA => Malonyl-[acyl-carrier protein]. Malonyl-CoA + Acyl-carrier protein <=> CoA + Malonyl-[acyl-carrier protein] (R01626, EC 2.3.1.39). Catalysed by [acyl-carrier-protein] S-malonyltransferase: fabD (HMPREF0772_12002).
(3) From the substrate of step 1: Acetyl-CoA => Acetyl-[acyl-carrier protein]. Reaction R01624. No gene is listed for this step.
(4) Acetyl-[acyl-carrier protein] + Malonyl-[acyl-carrier protein] => Acetoacetyl-[acp]. Reaction R04355 (fabF), as in step 1 of reaction sequence 1.
Alternative to steps 3-4: Acetyl-CoA + Malonyl-[acyl-carrier protein] => Acetoacetyl-[acp]. Acetyl-CoA + Malonyl-[acyl-carrier protein] <=> Acetoacetyl-[acp] + CoA + CO2 (R10707, EC 2.3.1.180). Catalysed by 3-oxoacyl-[acyl-carrier-protein] synthase III: HMPREF0772_12262.

## Further reactions
Hexadecanoic acid => Palmitoyl-CoA. ATP + Hexadecanoic acid + CoA <=> AMP + Palmitoyl-CoA + Diphosphate (R01280, EC 6.2.1.3). Catalysed by long-chain-fatty-acid---CoA ligase: HMPREF0772_10271.
Acyl-[acyl-carrier protein] + Malonyl-[acyl-carrier protein] => 3-Oxoacyl-[acyl-carrier protein]. Acyl-[acyl-carrier protein] + Malonyl-[acyl-carrier protein] <=> 3-Oxoacyl-[acyl-carrier protein] + CO2 + Acyl-carrier protein (R02768, EC 2.3.1.179). Catalysed by 3-oxoacyl-[acyl-carrier-protein] synthase II: fabF.
3-Oxoacyl-[acyl-carrier protein] <=> (3R)-3-Hydroxyacyl-[acyl-carrier protein]. (3R)-3-Hydroxyacyl-[acyl-carrier protein] + NADP+ <=> 3-Oxoacyl-[acyl-carrier protein] + NADPH + H+ (R02767, EC 1.1.1.100). Catalysed by 3-oxoacyl-[acyl-carrier protein] reductase: fabG, HMPREF0772_11948.
(3R)-3-Hydroxyacyl-[acyl-carrier protein] <=> trans-2,3-Dehydroacyl-[acyl-carrier protein]. (3R)-3-Hydroxyacyl-[acyl-carrier protein] <=> trans-2,3-Dehydroacyl-[acyl-carrier protein] + H2O (R10208, EC 4.2.1.59). Catalysed by 3-hydroxyacyl-[acyl-carrier-protein] dehydratase: fabZ.
trans-2,3-Dehydroacyl-[acyl-carrier protein] <=> Acyl-[acyl-carrier protein]. Acyl-[acyl-carrier protein] + NAD+ <=> trans-2,3-Dehydroacyl-[acyl-carrier protein] + NADH + H+ (R01403, EC 1.3.1.9). Catalysed by enoyl-[acyl-carrier protein] reductase I: fabI.
trans-2,3-Dehydroacyl-[acyl-carrier protein] <=> Acyl-[acyl-carrier protein]. Acyl-[acyl-carrier protein] + NADP+ <=> trans-2,3-Dehydroacyl-[acyl-carrier protein] + NADPH + H+ (R01404, EC 1.3.1.10). Catalysed by enoyl-[acyl-carrier protein] reductase I: fabI.
Hexadecanoyl-[acp] + Malonyl-[acyl-carrier protein] => 3-Oxostearoyl-[acp]. Hexadecanoyl-[acp] + Malonyl-[acyl-carrier protein] <=> 3-Oxostearoyl-[acp] + Acyl-carrier protein + CO2 (R07762, EC 2.3.1.179). Catalysed by 3-oxoacyl-[acyl-carrier-protein] synthase II: fabF.
3-Oxostearoyl-[acp] <=> (3R)-3-Hydroxyoctadecanoyl-[acyl-carrier protein]. 3-Oxostearoyl-[acp] + NADPH + H+ <=> (3R)-3-Hydroxyoctadecanoyl-[acyl-carrier protein] + NADP+ (R07763, EC 1.1.1.100). Catalysed by 3-oxoacyl-[acyl-carrier protein] reductase: fabG, HMPREF0772_11948.
(3R)-3-Hydroxyoctadecanoyl-[acyl-carrier protein] <=> (2E)-Octadecenoyl-[acp]. (3R)-3-Hydroxyoctadecanoyl-[acyl-carrier protein] <=> (2E)-Octadecenoyl-[acp] + H2O (R07764, EC 2.3.1.-, 4.2.1.-). Catalysed by 3-hydroxyacyl-[acyl-carrier-protein] dehydratase: fabZ.
(2E)-Octadecenoyl-[acp] <=> Octadecanoyl-[acyl-carrier protein]. (2E)-Octadecenoyl-[acp] + NADH + H+ <=> Octadecanoyl-[acyl-carrier protein] + NAD+ (R07765, EC 1.3.1.9). Catalysed by enoyl-[acyl-carrier protein] reductase I: fabI.
Long-chain fatty acid => Long-chain acyl-CoA. ATP + Long-chain fatty acid + CoA <=> AMP + Diphosphate + Long-chain acyl-CoA (R00390, EC 6.2.1.3). Catalysed by long-chain-fatty-acid---CoA ligase: HMPREF0772_10271.

## Other genes on the map
acpP (HMPREF0772_11999): acyl carrier protein [K02078]

The pathway described above: Fatty acid biosynthesis - Staphylococcus aureus subsp. aureus TCH60
KEGG pathway suq00061
Class: Metabolism > Lipid metabolism

## Modules complete in this genome
beta-Oxidation, acyl-CoA synthesis (M00086)
Fatty acid biosynthesis, initiation (M00082)
Fatty acid biosynthesis, elongation (M00083)
